bin45.mdl (vicru93/Community-scale-metabolic-modelling-in-AD): Glycerophospholipid metabolism
Organism: an organism or community that the file does not name
31 reactions and 14 genes.
The model file names no subsystems; reactions are grouped by the subsystem or pathway that their identifiers have in BiGG, VMH, KEGG or MetaCyc, so a group may be only a fragment of its pathway.

1. 1-tetradecanoyl-sn-glycerol 3-phosphate O-acyltransferase (n-C14:0), EC 2.3.1.51
   H+ + Myristoyl-ACP + 1-tetradecanoyl-sn-glycerol 3-phosphate -> ACP + 1,2-ditetradecanoyl-sn-glycerol 3-phosphate  (cytosol)
   Genes: bin45_IDBA_re-assembly_contigs.fa_assembly.RAST.CDS.234_mRNA and bin45_IDBA_re-assembly_contigs.fa_assembly.RAST.CDS.234

2. CDP-diacylglycerol synthetase (n-C14:0), EC 2.7.7.41
   CTP + 1,2-ditetradecanoyl-sn-glycerol 3-phosphate -> PPi + H+ + CDP-1,2-ditetradecanoylglycerol  (cytosol)
   Genes: bin45_IDBA_re-assembly_contigs.fa_assembly.RAST.CDS.585_mRNA and bin45_IDBA_re-assembly_contigs.fa_assembly.RAST.CDS.585

3. Phosphatidylglycerol synthase (n-C14:0), EC 2.7.8.5
   Glycerol-3-phosphate + CDP-1,2-ditetradecanoylglycerol <-> CMP + Phosphatidylglycerophosphate ditetradecanoyl  (cytosol)
   Genes: bin45_IDBA_re-assembly_contigs.fa_assembly.RAST.CDS.849 and bin45_IDBA_re-assembly_contigs.fa_assembly.RAST.CDS.849_mRNA

4. diacylglycerol kinase (n-C14:1), EC 2.7.1.107
   ATP + 1,2-Diacyl-sn-glycerol ditetradec-7-enoyl -> ADP + 1,2-ditetradec-7-enoyl-sn-glycerol 3-phosphate  (cytosol)
   Genes: bin45_IDBA_re-assembly_contigs.fa_assembly.RAST.CDS.221_mRNA and bin45_IDBA_re-assembly_contigs.fa_assembly.RAST.CDS.221

5. CDP-diacylglycerol synthetase (n-C14:1), EC 2.7.7.41
   CTP + 1,2-ditetradec-7-enoyl-sn-glycerol 3-phosphate -> PPi + H+ + CDP-1,2-ditetradec-7-enoylglycerol  (cytosol)
   Genes: bin45_IDBA_re-assembly_contigs.fa_assembly.RAST.CDS.585_mRNA and bin45_IDBA_re-assembly_contigs.fa_assembly.RAST.CDS.585

6. Phosphatidylglycerol synthase (n-C14:1), EC 2.7.8.5
   Glycerol-3-phosphate + CDP-1,2-ditetradec-7-enoylglycerol <-> CMP + Phosphatidylglycerophosphate ditetradec-7-enoyl  (cytosol)
   Genes: bin45_IDBA_re-assembly_contigs.fa_assembly.RAST.CDS.849 and bin45_IDBA_re-assembly_contigs.fa_assembly.RAST.CDS.849_mRNA

7. sn-Glycerol-3-phosphate:NADP+ 2-oxidoreductase, EC 1.1.1.94
   NADP + Glycerol-3-phosphate <-> NADPH + H+ + Glycerone-phosphate  (cytosol)
   Genes: bin45_IDBA_re-assembly_contigs.fa_assembly.RAST.CDS.1152_mRNA and bin45_IDBA_re-assembly_contigs.fa_assembly.RAST.CDS.1152

8. sn-Glycerol-3-phosphate:NAD+ 2-oxidoreductase, EC 1.1.1.8, 1.1.1.94
   NAD + Glycerol-3-phosphate <-> NADH + H+ + Glycerone-phosphate  (cytosol)
   Genes: bin45_IDBA_re-assembly_contigs.fa_assembly.RAST.CDS.1152_mRNA and bin45_IDBA_re-assembly_contigs.fa_assembly.RAST.CDS.1152

9. diacylglycerol kinase (n-C18:1), EC 2.7.1.107
   ATP + 1,2-Diacyl-sn-glycerol dioctadec-11-enoyl <-> ADP + 1,2-dioctadec-11-enoyl-sn-glycerol 3-phosphate  (cytosol)
   Genes: bin45_IDBA_re-assembly_contigs.fa_assembly.RAST.CDS.221_mRNA and bin45_IDBA_re-assembly_contigs.fa_assembly.RAST.CDS.221

10. CDP-diacylglycerol synthetase (n-C18:1), EC 2.7.7.41
   CTP + 1,2-dioctadec-11-enoyl-sn-glycerol 3-phosphate -> PPi + H+ + CDP-1,2-dioctadec-11-enoylglycerol  (cytosol)
   Genes: bin45_IDBA_re-assembly_contigs.fa_assembly.RAST.CDS.585_mRNA and bin45_IDBA_re-assembly_contigs.fa_assembly.RAST.CDS.585

11. Phosphatidylglycerol synthase (n-C18:1), EC 2.7.8.5
   Glycerol-3-phosphate + CDP-1,2-dioctadec-11-enoylglycerol <-> CMP + Phosphatidylglycerophosphate dioctadec-11-enoyl  (cytosol)
   Genes: bin45_IDBA_re-assembly_contigs.fa_assembly.RAST.CDS.849 and bin45_IDBA_re-assembly_contigs.fa_assembly.RAST.CDS.849_mRNA

12. diacylglycerol kinase (n-C16:0), EC 2.7.1.107
   ATP + 1,2-Diacyl-sn-glycerol dihexadecanoyl -> ADP + 1,2-dihexadecanoyl-sn-glycerol 3-phosphate  (cytosol)
   Genes: bin45_IDBA_re-assembly_contigs.fa_assembly.RAST.CDS.221_mRNA and bin45_IDBA_re-assembly_contigs.fa_assembly.RAST.CDS.221

13. CDP-diacylglycerol synthetase (n-C16:0), EC 2.7.7.41
   CTP + 1,2-dihexadecanoyl-sn-glycerol 3-phosphate -> PPi + H+ + CDP-1,2-dihexadecanoylglycerol  (cytosol)
   Genes: bin45_IDBA_re-assembly_contigs.fa_assembly.RAST.CDS.585_mRNA and bin45_IDBA_re-assembly_contigs.fa_assembly.RAST.CDS.585

14. Phosphatidylglycerol synthase (n-C16:0), EC 2.7.8.5
   Glycerol-3-phosphate + CDP-1,2-dihexadecanoylglycerol <-> CMP + Phosphatidylglycerophosphate dihexadecanoyl  (cytosol)
   Genes: bin45_IDBA_re-assembly_contigs.fa_assembly.RAST.CDS.849 and bin45_IDBA_re-assembly_contigs.fa_assembly.RAST.CDS.849_mRNA

15. glycerol-3-phosphate acyltransferase (C12:0), EC 2.3.1.15
   Glycerol-3-phosphate + Dodecanoyl-ACP -> ACP + 1-dodecanoyl-sn-glycerol 3-phosphate  (cytosol)
   Genes: bin45_IDBA_re-assembly_contigs.fa_assembly.RAST.CDS.1321 and bin45_IDBA_re-assembly_contigs.fa_assembly.RAST.CDS.1141 and bin45_IDBA_re-assembly_contigs.fa_assembly.RAST.CDS.1321_mRNA and bin45_IDBA_re-assembly_contigs.fa_assembly.RAST.CDS.1141_mRNA

16. diacylglycerol kinase (n-C18:0), EC 2.7.1.107
   ATP + 1,2-Diacyl-sn-glycerol dioctadecanoyl -> ADP + 1,2-dioctadecanoyl-sn-glycerol 3-phosphate  (cytosol)
   Genes: bin45_IDBA_re-assembly_contigs.fa_assembly.RAST.CDS.221_mRNA and bin45_IDBA_re-assembly_contigs.fa_assembly.RAST.CDS.221

17. CDP-diacylglycerol synthetase (n-C18:0), EC 2.7.7.41
   CTP + 1,2-dioctadecanoyl-sn-glycerol 3-phosphate -> PPi + H+ + CDP-1,2-dioctadecanoylglycerol  (cytosol)
   Genes: bin45_IDBA_re-assembly_contigs.fa_assembly.RAST.CDS.585_mRNA and bin45_IDBA_re-assembly_contigs.fa_assembly.RAST.CDS.585

18. Phosphatidylglycerol synthase (n-C18:0), EC 2.7.8.5
   Glycerol-3-phosphate + CDP-1,2-dioctadecanoylglycerol <-> CMP + Phosphatidylglycerophosphate dioctadecanoyl  (cytosol)
   Genes: bin45_IDBA_re-assembly_contigs.fa_assembly.RAST.CDS.849 and bin45_IDBA_re-assembly_contigs.fa_assembly.RAST.CDS.849_mRNA

19. phosphatidylglycerol phosphate phosphatase (n-C18:0), EC 3.1.3.27
   H2O + Phosphatidylglycerophosphate dioctadecanoyl -> Phosphate + H+ + Phosphatidylglycerol dioctadecanoyl  (cytosol)

20. Phosphatidylserine syntase (n-C18:0), EC 2.7.8.8
   L-Serine + CDP-1,2-dioctadecanoylglycerol -> CMP + 2 H+ + phosphatidylserine dioctadecanoyl  (cytosol)

21. Phosphatidylserine decarboxylase (n-C18:0), EC 4.1.1.65
   phosphatidylserine dioctadecanoyl + 2 H+ -> CO2 + phosphatidylethanolamine dioctadecanoyl  (cytosol)

22. 1-octadec-7-enoyl-sn-glycerol 3-phosphate O-acyltransferase (n-C18:1), EC 2.3.1.51
   H+ + Octadecenoyl-ACP + 1-octadec-11-enoyl-sn-glycerol 3-phosphate -> ACP + 1,2-dioctadec-11-enoyl-sn-glycerol 3-phosphate  (cytosol)
   Genes: bin45_IDBA_re-assembly_contigs.fa_assembly.RAST.CDS.234_mRNA and bin45_IDBA_re-assembly_contigs.fa_assembly.RAST.CDS.234

23. glycerol-3-phosphate acyltransferase (C14:1), EC 2.3.1.15
   2 H+ + Glycerol-3-phosphate + Tetradecenoyl-ACP -> ACP + 1-tetradec-7-enoyl-sn-glycerol 3-phosphate  (cytosol)
   Genes: bin45_IDBA_re-assembly_contigs.fa_assembly.RAST.CDS.1321 and bin45_IDBA_re-assembly_contigs.fa_assembly.RAST.CDS.1141 and bin45_IDBA_re-assembly_contigs.fa_assembly.RAST.CDS.1321_mRNA and bin45_IDBA_re-assembly_contigs.fa_assembly.RAST.CDS.1141_mRNA

24. diacylglycerol kinase (n-C12:0), EC 2.7.1.107
   ATP + 1,2-Diacyl-sn-glycerol didodecanoyl -> ADP + 1,2-didodecanoyl-sn-glycerol 3-phosphate  (cytosol)
   Genes: bin45_IDBA_re-assembly_contigs.fa_assembly.RAST.CDS.221_mRNA and bin45_IDBA_re-assembly_contigs.fa_assembly.RAST.CDS.221

25. CDP-diacylglycerol synthetase (n-C12:0), EC 2.7.7.41
   CTP + 1,2-didodecanoyl-sn-glycerol 3-phosphate -> PPi + H+ + CDP-1,2-didodecanoylglycerol  (cytosol)
   Genes: bin45_IDBA_re-assembly_contigs.fa_assembly.RAST.CDS.585_mRNA and bin45_IDBA_re-assembly_contigs.fa_assembly.RAST.CDS.585

26. Phosphatidylglycerol synthase (n-C12:0), EC 2.7.8.5
   Glycerol-3-phosphate + CDP-1,2-didodecanoylglycerol <-> CMP + Phosphatidylglycerophosphate didodecanoyl  (cytosol)
   Genes: bin45_IDBA_re-assembly_contigs.fa_assembly.RAST.CDS.849 and bin45_IDBA_re-assembly_contigs.fa_assembly.RAST.CDS.849_mRNA

27. glycerol-3-phosphate acyltransferase (C16:0), EC 2.3.1.15
   2 H+ + Glycerol-3-phosphate + Palmitoyl-ACP -> ACP + 1-hexadecanoyl-sn-glycerol 3-phosphate  (cytosol)
   Genes: bin45_IDBA_re-assembly_contigs.fa_assembly.RAST.CDS.1321 and bin45_IDBA_re-assembly_contigs.fa_assembly.RAST.CDS.1141 and bin45_IDBA_re-assembly_contigs.fa_assembly.RAST.CDS.1321_mRNA and bin45_IDBA_re-assembly_contigs.fa_assembly.RAST.CDS.1141_mRNA

28. diacylglycerol kinase (n-C14:0), EC 2.7.1.107
   ATP + 1,2-Diacyl-sn-glycerol ditetradecanoyl -> ADP + 1,2-ditetradecanoyl-sn-glycerol 3-phosphate  (cytosol)
   Genes: bin45_IDBA_re-assembly_contigs.fa_assembly.RAST.CDS.221_mRNA and bin45_IDBA_re-assembly_contigs.fa_assembly.RAST.CDS.221

29. diacylglycerol kinase (n-C16:1), EC 2.7.1.107
   ATP + 1,2-Diacyl-sn-glycerol dihexadec-9-enoyl -> ADP + 1,2-dihexadec-9-enoyl-sn-glycerol 3-phosphate  (cytosol)
   Genes: bin45_IDBA_re-assembly_contigs.fa_assembly.RAST.CDS.221_mRNA and bin45_IDBA_re-assembly_contigs.fa_assembly.RAST.CDS.221

30. CDP-diacylglycerol synthetase (n-C16:1), EC 2.7.7.41
   CTP + 1,2-dihexadec-9-enoyl-sn-glycerol 3-phosphate -> PPi + H+ + CDP-1,2-dihexadec-9-enoylglycerol  (cytosol)
   Genes: bin45_IDBA_re-assembly_contigs.fa_assembly.RAST.CDS.585_mRNA and bin45_IDBA_re-assembly_contigs.fa_assembly.RAST.CDS.585

31. Phosphatidylglycerol synthase (n-C16:1), EC 2.7.8.5
   Glycerol-3-phosphate + CDP-1,2-dihexadec-9-enoylglycerol <-> CMP + Phosphatidylglycerophosphate dihexadec-9-enoyl  (cytosol)
   Genes: bin45_IDBA_re-assembly_contigs.fa_assembly.RAST.CDS.849 and bin45_IDBA_re-assembly_contigs.fa_assembly.RAST.CDS.849_mRNA

Genes: bin45_IDBA_re-assembly_contigs.fa_assembly.RAST.CDS.234_mRNA, bin45_IDBA_re-assembly_contigs.fa_assembly.RAST.CDS.234, bin45_IDBA_re-assembly_contigs.fa_assembly.RAST.CDS.221_mRNA, bin45_IDBA_re-assembly_contigs.fa_assembly.RAST.CDS.221, bin45_IDBA_re-assembly_contigs.fa_assembly.RAST.CDS.585_mRNA, bin45_IDBA_re-assembly_contigs.fa_assembly.RAST.CDS.585, bin45_IDBA_re-assembly_contigs.fa_assembly.RAST.CDS.1152_mRNA, bin45_IDBA_re-assembly_contigs.fa_assembly.RAST.CDS.1152, bin45_IDBA_re-assembly_contigs.fa_assembly.RAST.CDS.849, bin45_IDBA_re-assembly_contigs.fa_assembly.RAST.CDS.849_mRNA, bin45_IDBA_re-assembly_contigs.fa_assembly.RAST.CDS.1321, bin45_IDBA_re-assembly_contigs.fa_assembly.RAST.CDS.1141, bin45_IDBA_re-assembly_contigs.fa_assembly.RAST.CDS.1321_mRNA, bin45_IDBA_re-assembly_contigs.fa_assembly.RAST.CDS.1141_mRNA